Tetrahydrobiopterin metabolism in Acinetobacter baumannii Naval 13
Subsystem of AGORA2 Acinetobacter baumannii Naval 13, a genome-scale metabolic model of Acinetobacter baumannii Naval 13, version 2.01. It holds 3 reactions and 3 genes.

reaction | equation | compartment | EC | gene rule | PMID
6, 7-Dihydropteridine Reductase | 6,7-dihydrobiopterin + H+ + NADH -> NAD+ + 5,6,7,8-tetrahydrobiopterin | cytosol | 1.5.1.34 | ACINNAV13_RS14550 or ACINNAV13_RS06125 | -
GTP Cyclohydrolase I | GTP + H2O -> 7,8-dihydroneopterin 3-triphosphate(4-) + Formate + H+ | cytosol | 3.5.4.16 | 903904.3.503_1.peg | -
NADPH:6, 7-Dihydropteridine Oxidoreductase Ec:1.5.1.34 | 6,7-dihydrobiopterin + H+ + NADPH -> NADP+ + 5,6,7,8-tetrahydrobiopterin | cytosol | - | ACINNAV13_RS06125 or ACINNAV13_RS14550 | -

Genes: ACINNAV13_RS14550, ACINNAV13_RS06125, 903904.3.503_1.peg